De Novo Triacylglycerol Biosynthesis TG(18:1(11Z)/20:4(5Z,8Z,11Z,14Z)/18:1(11Z)) (SMP0021957, PW022832)

Organism: Homo sapiens
Category: Metabolite Pathway / Metabolic

Description:
A triglyceride (TG, triacylglycerol, TAG, or triacylglyceride) is an ester derived from glycerol and three fatty acids. Triglycerides are the main constituents of body fat in humans and other animals, as well as vegetable fat. They are also present in the blood to enable the bidirectional transference of adipose fat and blood glucose from the liver, and are a major component of human skin oils. (Wikipedia) De novo biosynthesis of triglycerides is also known as the phosphatidic acid pathway, and it is mainly associated with the liver and adipose tissue. All membrane-localized enzymes are coloured dark green in the image. First, dihydroxyacetone phosphate (or glycerone phosphate) from glycolysis is used by the cytosolic enzyme glycerol-3-phosphate dehydrogenase [NAD(+)] to synthesize sn-glycerol 3-phosphate. Second, the mitochondrial outer membrane enzyme glycerol-3-phosphate acyltransferase esterifies an acyl-group to the sn-1 position of sn-glycerol 3-phosphate to form 1-acyl-sn-glycerol 3-phosphate (lysophosphatidic acid or LPA). The next three steps are localized to the endoplasmic reticulum membrane. The enzyme 1-acyl-sn-glycerol-3-phosphate acyltransferase converts LPA into phosphatidic acid (1,2-diacyl-sn-glycerol 3-phosphate) by esterifying an acyl-group to the sn-2 position of the glycerol backbone. Next, magnesium-dependent phosphatidate phosphatase catalyzes the conversion of phosphatidic acid into diacylglycerol. Last, the enzyme diacylglycerol O-acyltransferase synthesizes triacylglycerol from diacylglycerol and a fatty acyl-CoA.

Proteins:
Glycerol-3-phosphate acyltransferase 1, mitochondrial (GPAM, Q9HCL2); Glycerol-3-phosphate dehydrogenase [NAD(+)], cytoplasmic (GPD1, P21695); 1-acyl-sn-glycerol-3-phosphate acyltransferase alpha (AGPAT1, Q99943); Diacylglycerol O-acyltransferase 1 (DGAT1, O75907); Phosphatidate phosphatase LPIN1 (LPIN1, Q14693)

Metabolites:
Arachidonyl-CoA; Coenzyme A; DG(18:1(11Z)/20:4(5Z,8Z,11Z,14Z)/0:0); Dihydroxyacetone phosphate; Glycerol 3-phosphate; Hydrogen Ion; LPA(18:1(11Z)/0:0); NAD; NADH; PA(18:1(11Z)/20:4(5Z,8Z,11Z,14Z)); Phosphate; TG(18:1(11Z)/20:4(5Z,8Z,11Z,14Z)/18:1(11Z)); Water; cis-Vaccenoyl-CoA

Reactions and transport:
1. NADH + Dihydroxyacetone phosphate + Hydrogen Ion => NAD + Glycerol 3-phosphate; enzyme: Glycerol-3-phosphate dehydrogenase [NAD(+)], cytoplasmic (GPD1)
2. Glycerol 3-phosphate + cis-Vaccenoyl-CoA => Coenzyme A + LPA(18:1(11Z)/0:0); enzyme: Glycerol-3-phosphate acyltransferase 1, mitochondrial (GPAM)
3. Arachidonyl-CoA + LPA(18:1(11Z)/0:0) => Coenzyme A + PA(18:1(11Z)/20:4(5Z,8Z,11Z,14Z)); enzyme: 1-acyl-sn-glycerol-3-phosphate acyltransferase alpha (AGPAT1)
4. Water + PA(18:1(11Z)/20:4(5Z,8Z,11Z,14Z)) => DG(18:1(11Z)/20:4(5Z,8Z,11Z,14Z)/0:0) + Phosphate; enzyme: Phosphatidate phosphatase LPIN1 (LPIN1)
5. DG(18:1(11Z)/20:4(5Z,8Z,11Z,14Z)/0:0) + cis-Vaccenoyl-CoA => Coenzyme A + TG(18:1(11Z)/20:4(5Z,8Z,11Z,14Z)/18:1(11Z)); enzyme: Diacylglycerol O-acyltransferase 1 (DGAT1)

Linked pathways:
Glycolysis via Dihydroxyacetone phosphate

References:
PMID 18238778, PMID 21873652, PMID 16214399, PMID 8944226, PMID 24549054, PMID 7772607, PMID 14702039, PMID 17974005